Geraniol degradation in Ligilactobacillus ruminis
Subsystem of Lactobacillus ruminis strain WC1T17 (Tjmoutinho/Lactobacillus), a genome-scale metabolic model of Ligilactobacillus ruminis. It holds 3 reactions and 1 gene.
The model file names no subsystems; reactions are grouped by the subsystem or pathway that their identifiers have in BiGG, VMH, KEGG or MetaCyc, so a group may be only a fragment of its pathway.

1. rxn07875, EC 1.2.1.-, 1.2.1.86
   H2O + NAD + Geranial <-> NADH + 2 H+ + Geranic acid  (cytosol)
   Genes: 1623_._13_._peg_._1320

2. rxn07876, EC 1.2.1.-
   H2O + NAD + (R)-(+)-Citronellal <-> NADH + 2 H+ + Citronellate  (cytosol)
   Genes: 1623_._13_._peg_._1320

3. rxn07885, EC 1.2.1.-
   H2O + NAD + (S)-(-)-Citronellal <-> NADH + 2 H+ + Citronellate  (cytosol)
   Genes: 1623_._13_._peg_._1320